Galactose metabolism in Enterococcus faecalis ERV85
Subsystem of AGORA2 Enterococcus faecalis ERV85, a genome-scale metabolic model of Enterococcus faecalis ERV85, version 2.01. It holds 10 reactions and 18 genes.

1. 2-dehydro-3-deoxy-6-phosphogalactonate aldolase (DDPGALA), EC 4.1.2.21
   2-Dehydro-3-deoxy-D-galactonate 6-phosphate <-> Glyceraldehyde 3-phosphate + Pyruvate  (cytosol)
   Genes: WP_002372599.1 or HMPREF1342_RS16700

2. Tagatose-bisphosphate aldolase (TGBPA), EC 4.1.2.40
   D-Tagatose 1,6-biphosphate <-> Dihydroxyacetone phosphate + Glyceraldehyde 3-phosphate  (cytosol)
   Genes: HMPREF1342_RS13700 or HMPREF1342_RS16550

3. galactose-6-phosphate isomerase (GAL6PI), EC 5.3.1.26
   6-Phospho-D-galactose <-> D-Tagatose 6-phosphate  (cytosol)
   Genes: HMPREF1342_RS12360 or HMPREF1342_RS12355

4. 3-Ketolactose galactohydrolase (KLGH)
   3-Ketolactose + H2O <-> 3-Keto-beta-D-galactose + beta D-glucose  (cytosol)
   Genes: HMPREF1342_RS16540 or WP_033591986.1

5. b-galactosidase (LACZ), EC 3.2.1.23
   H2O + Lactose -> D-Galactose + D-glucose  (cytosol)
   Genes: (WP_033591986.1 or HMPREF1342_RS16540) or (HMPREF1342_RS16540 or WP_033591986.1)

6. Galactokinase (GALK), EC 2.7.1.6
   ATP + D-Galactose -> ADP + D-galactopyranose 1-phosphate + H+  (cytosol)
   Genes: HMPREF1342_RS11940 or WP_002382071.1

7. Galactose-1-Phosphate Uridylyltransferase (GALT), EC 2.7.7.10, 2.7.7.64
   D-galactopyranose 1-phosphate + H+ + UTP <-> Diphosphate + UDP-D-galactose(2-)  (cytosol)
   Genes: HMPREF1342_RS04750 or WP_002415968.1 or WP_025187501.1 or HMPREF1342_RS10165

8. UDPglucose 4-Epimerase (UDPG4E), EC 5.1.3.2
   UDPglucose <-> UDP-D-galactose(2-)  (cytosol)
   Genes: HMPREF1342_RS11505 or HMPREF1342_RS04285

9. UDPglucose-Hexose-1-Phosphate Uridylyltransferase (UGLT), EC 2.7.7.12
   D-galactopyranose 1-phosphate + UDPglucose <-> D-Glucose 1-phosphate + UDP-D-galactose(2-)  (cytosol)

10. UTP-Glucose-1-Phosphate Uridylyltransferase (GALU), EC 2.7.7.9
   D-Glucose 1-phosphate + H+ + UTP <-> Diphosphate + UDPglucose  (cytosol)
   Genes: HMPREF1342_RS16265 or WP_002357314.1